Flavonoid, isoflavonoid, and polyphenol metabolism in Escherichia coli KTE135
Subsystem of AGORA2 Escherichia coli KTE135, a genome-scale metabolic model of Escherichia coli KTE135, version 2.01. It holds 23 reactions and 21 genes.

- S-Adenosyl-L-methionine + zymosterol ⇌ S-Adenosyl-L-homocysteine + Fecosterol + H+ in the cytosol. S-Adenosyl-L-methionine:zymosterol C-methyltransferase, encoded by A1YM_RS20725 or WP_000816232.1.
- S-Adenosyl-L-methionine + Cycloartenol ⇌ 24-Methylenecycloartanol + S-Adenosyl-L-homocysteine + H+ in the cytosol. S-Adenosyl-L-methionine: Cycloartenol Methyltransferase, encoded by WP_000816232.1 or A1YM_RS20725.
- Protein N6,N6-dimethyl-L-lysine + S-Adenosyl-L-methionine ⇌ Protein N6,N6,N6-trimethyl-L-lysine + S-Adenosyl-L-homocysteine in the cytosol. S-Adenosyl-L-methionine:cytochrome-c-L-lysine N6-methyltransferase, encoded by A1YM_RS01955.
- S-Adenosyl-L-methionine + Calmodulin L-lysine ⇌ S-Adenosyl-L-homocysteine + Calmodulin N6-methyl-L-lysine + H+ in the cytosol. S-Adenosyl-L-methionine:calmodulin-L-lysine N6-methyltransferase, encoded by A1YM_RS01955.
- 16-Methoxy-2,3-dihydro-3-hydroxytabersonine + S-Adenosyl-L-methionine ⇌ S-Adenosyl-L-homocysteine + Deacetoxyvindoline + H+ in the cytosol. S-adenosyl-L-methionine:16-methoxy-2,3-dihydro-3-hydroxytabersonine N-methyltransferase, encoded by A1YM_RS12405 or WP_000805455.1.
- S-Adenosyl-L-methionine + Apigenin ⇌ Acacetin + S-Adenosyl-L-homocysteine + H+ in the cytosol. S-Adenosyl-L-methionine:5,7,4-trihydroxyflavone 4-O-methyltransferase, encoded by A1YM_RS05020 or WP_000098913.1.
- Caffeoyl-CoA + Pelargonidin 3,5-di-beta-D-glucoside ⇌ CoA + H+ + Pelargonidin 3-glucoside 5-caffeoylglucoside in the cytosol. hydroxycinnamoyl-CoA:anthocyanidin 3,5-diglucoside 5-O-glucoside-6-O-hydroxycinnamoyltransferase, encoded by A1YM_RS16215.
- Caffeoyl-CoA + Delphinidin 3,5-diglucoside ⇌ CoA + Delphinidin 3-glucoside 5-caffoyl-glucoside + H+ in the cytosol. hydroxycinnamoyl-CoA:anthocyanidin 3,5-diglucoside 5-O-glucoside-6-O-hydroxycinnamoyltransferase, encoded by A1YM_RS16215.
- 4-coumaroyl-CoA(4-) + Pelargonidin 3,5-di-beta-D-glucoside ⇌ Pelargonidin 3-O-beta-D-glucoside 5-O-(6-coumaroyl-beta-D-glucoside) + CoA in the cytosol. hydroxycinnamoyl-CoA:anthocyanidin 3,5-diglucoside 5-O-glucoside-6-O-hydroxycinnamoyltransferase, encoded by A1YM_RS16215.
- 4-coumaroyl-CoA(4-) + Delphinidin 3,5-diglucoside ⇌ Delphinidin 3-O-beta-D-glucoside 5-O-(6-coumaroyl-beta-D-glucoside) + CoA in the cytosol. hydroxycinnamoyl-CoA:anthocyanidin 3,5-diglucoside 5-O-glucoside-6-O-hydroxycinnamoyltransferase, encoded by A1YM_RS16215.
- Caffeoyl-CoA + Cyanin ⇌ Cyanidin 3-glucoside 5-caffeoylglucoside + CoA + H+ in the cytosol. hydroxycinnamoyl-CoA:anthocyanidin 3,5-diglucoside 5-O-glucoside-6-O-hydroxycinnamoyltransferase, encoded by A1YM_RS16215.
- 4-coumaroyl-CoA(4-) + Cyanin ⇌ Cyanidin 3-O-beta-D-glucoside 5-O-(6-coumaroyl-beta-D-glucoside) + CoA in the cytosol. hydroxycinnamoyl-CoA:anthocyanidin 3,5-diglucoside 5-O-glucoside-6-O-hydroxycinnamoyltransferase, encoded by A1YM_RS16215.
- Kievitone hydrate ⇌ H2O + Kievitone in the cytosol. Kievitone-hydrate hydro-lyase, encoded by A1YM_RS06900.
- 4-Methylumbelliferyl acetate + H2O ⇌ Acetate + H+ + Hymecromone in the cytosol. 4-Methylumbelliferyl-acetate acylhydrolase, encoded by WP_000801838.1 or A1YM_RS10620.
- anthranilate + Malonyl-CoA ⇌ CoA + N-Malonylanthranilate in the cytosol. Malonyl-CoA:anthranilate N-malonyltransferase, encoded by WP_001186650.1 or A1YM_RS12260.
- NAD+ + (R)-Mandelate ⇌ Benzoylformate + H+ + NADH in the cytosol. (R)-mandelate:NAD+ 2-oxidoreductase, encoded by WP_000799956.1 or A1YM_RS17720 or WP_001289165.1.
- O2 + Quercetin ⇌ 2-Protocatechoylphloroglucinolcarboxylate + carbon monoxide in the cytosol. quercetin:oxygen 2,3-oxidoreductase (decyclizing), encoded by WP_000639066.1.
- H2O + NAD+ + (R)-(+)-Citronellal ⇌ Citronellate + 2 H+ + NADH in the cytosol. (R)-(+)-Citronellal:NAD+ Oxidoreductase, encoded by WP_000799956.1 or A1YM_RS17720 or WP_001289165.1.
- H2O + NAD+ + (S)-3,7-Dimethyloct-6-enal ⇌ Citronellate + 2 H+ + NADH in the cytosol. (S)-(-)-Citronellal:NAD+ Oxidoreductase, encoded by WP_000799956.1 or A1YM_RS17720 or WP_001289165.1.
- NADP+ + Thiomorpholine 3-carboxylate ⇌ 3,4-Dehydrothiomorpholine-3-carboxylate + H+ + NADPH in the cytosol. thiomorpholine-3-carboxylate:NADP+ 5,6-oxidoreductase, encoded by A1YM_RS08520 or WP_001028095.1.
- NAD+ + Thiomorpholine 3-carboxylate ⇌ 3,4-Dehydrothiomorpholine-3-carboxylate + H+ + NADH in the cytosol. thiomorpholine-3-carboxylate:NAD+ 5,6-oxidoreductase, encoded by WP_001028095.1 or A1YM_RS08520.
- Violaxanthin ⇌ Neoxanthin in the cytosol. violaxanthin-neoxanthin isomerase (epoxide-opening), encoded by A1YM_RS09425 or A1YM_RS13070.
- 9-cis-Neoxanthin ⇌ 9-cis-Violaxanthin in the cytosol. violaxanthin-neoxanthin isomerase (epoxide-opening), encoded by A1YM_RS13070 or A1YM_RS09425.

Genes: A1YM_RS20725, WP_000816232.1, A1YM_RS01955, A1YM_RS16215, A1YM_RS06900, WP_000801838.1, A1YM_RS10620, WP_001186650.1, A1YM_RS12260, A1YM_RS12405, WP_000805455.1, WP_000799956.1, A1YM_RS17720, WP_001289165.1, WP_000639066.1, A1YM_RS05020, WP_000098913.1, A1YM_RS08520, WP_001028095.1, A1YM_RS09425, A1YM_RS13070